Cardiolipin Biosynthesis CL(14:1(9Z)/15:1(9Z)/16:0/27:1(9Z)) (PW010949)

Organism: Saccharomyces cerevisiae S288C
Source: YMDB

Proteins
Probable 1-acyl-sn-glycerol-3-phosphate acyltransferase (SLC1, YDL052C, P33333); Glycerol-3-phosphate O-acyltransferase 1 (GPT1, YBL011W, P32784); Glycerol-3-phosphate O-acyltransferase 2 (GPT2, YKR067W, P36148); Lysophospholipid acyltransferase (ALE1, YOR175C, Q08548); CDP-diacylglycerol--glycerol-3-phosphate 3-phosphatidyltransferase (PGS1, YCL004W, P25578); Phosphatidate cytidylyltransferase (CDS1, YBR029C, P38221); Cardiolipin synthase (CRD1, YDL142C, Q07560); Lipase 5 (TGL5, YOR081C, Q12043); Lipase 4 (TGL4, YKR089C, P36165); Phosphatidylglycerophosphatase GEP4, mitochondrial (GEP4, YHR100C, P38812); Taz1p (N1NWI7); Cld1p (N1P9W4); Mitochondrial distribution and morphology protein 35 (MDM35, YKL053C-A, O60200); Mitochondrial distribution and morphology protein 10 (MDM10, YAL010C, P18409); Maintenance of mitochondrial morphology protein 1 (MMM1, YLL006W, P41800); Mitochondrial distribution and morphology protein 34 (MDM34, YGL219C, P53083); Phosphatidate cytidylyltransferase, mitochondrial (TAM41, YGR046W, P53230); Protein UPS1, mitochondrial (UPS1, YLR193C, Q05776); Lysophosphatidic acid:oleoyl-CoA acyltransferase 1 (LOA1, YPR139C, Q06508); Mitochondrial distribution and morphology protein 12 (MDM12, YOL009C, Q92328)

Metabolites
Coenzyme A; Glycerol 3-phosphate; Pyrophosphate; LPA(16:0/0:0); Cytidine triphosphate; Palmityl-CoA; Dihydroxyacetone phosphate; Cytidine monophosphate; NADPH; NADP; hexadec-2-enoyl-CoA; palmitoyl-CoA; hydron; water; phosphate; PA(16:0/16:1(9Z)); CL(14:1(9Z)/15:1(9Z)/16:0/27:1(9Z)); 1-MLCL(0:0/14:1(9Z)/15:1(9Z)/16:0); 2-MLCL(14:1(9Z)/15:1(9Z)/16:0/0:0); CDP-DG(14:1(9Z)/15:1(9Z)); CDP-DG(16:0/27:1(9Z)); PA(14:1(9Z)/15:1(9Z)); PGP(16:0/16:0); PG(16:0/16:0); Glycerone phosphate

Reactions of these enzymes among the pathway's metabolites
1. PA(14:1(9Z)/15:1(9Z)) + Hydrogen Ion + Cytidine triphosphate => Pyrophosphate + CDP-DG(14:1(9Z)/15:1(9Z)); enzyme: Phosphatidate cytidylyltransferase (CDS1), Phosphatidate cytidylyltransferase, mitochondrial (TAM41)
2. CDP-DG(14:1(9Z)/15:1(9Z)) + Glycerol 3-phosphate => PGP(16:0/16:0) + Hydrogen Ion + Cytidine monophosphate; enzyme: CDP-diacylglycerol--glycerol-3-phosphate 3-phosphatidyltransferase (PGS1)
3. PGP(16:0/16:0) + water => phosphate + PG(16:0/16:0); enzyme: Phosphatidylglycerophosphatase GEP4, mitochondrial (GEP4)
4. PG(16:0/16:0) + CDP-DG(16:0/27:1(9Z)) => Cytidine monophosphate + Hydrogen Ion + CL(14:1(9Z)/15:1(9Z)/16:0/27:1(9Z)); enzyme: Cardiolipin synthase (CRD1)
5. CL(14:1(9Z)/15:1(9Z)/16:0/27:1(9Z)) => 1-MLCL(0:0/14:1(9Z)/15:1(9Z)/16:0); enzyme: Cld1p (N1P9W4)
6. 2-MLCL(14:1(9Z)/15:1(9Z)/16:0/0:0) => CL(14:1(9Z)/15:1(9Z)/16:0/27:1(9Z)); enzyme: Taz1p (N1NWI7)